# De Novo Triacylglycerol Biosynthesis TG(a-25:0/i-21:0/i-12:0) (SMP0039536, PW040440)

Organism: Homo sapiens
Category: Metabolic

## Description
A triglyceride (TG, triacylglycerol, TAG, or triacylglyceride) is an ester derived from glycerol and three fatty acids. Triglycerides are the main constituents of body fat in humans and other animals, as well as vegetable fat. They are also present in the blood to enable the bidirectional transference of adipose fat and blood glucose from the liver, and are a major component of human skin oils. (Wikipedia) De novo biosynthesis of triglycerides is also known as the phosphatidic acid pathway, and it is mainly associated with the liver and adipose tissue. All membrane-localized enzymes are coloured dark green in the image. First, dihydroxyacetone phosphate (or glycerone phosphate) from glycolysis is used by the cytosolic enzyme glycerol-3-phosphate dehydrogenase [NAD(+)] to synthesize sn-glycerol 3-phosphate. Second, the mitochondrial outer membrane enzyme glycerol-3-phosphate acyltransferase esterifies an acyl-group to the sn-1 position of sn-glycerol 3-phosphate to form 1-acyl-sn-glycerol 3-phosphate (lysophosphatidic acid or LPA). The next three steps are localized to the endoplasmic reticulum membrane. The enzyme 1-acyl-sn-glycerol-3-phosphate acyltransferase converts LPA into phosphatidic acid (1,2-diacyl-sn-glycerol 3-phosphate) by esterifying an acyl-group to the sn-2 position of the glycerol backbone. Next, magnesium-dependent phosphatidate phosphatase catalyzes the conversion of phosphatidic acid into diacylglycerol. Last, the enzyme diacylglycerol O-acyltransferase synthesizes triacylglycerol from diacylglycerol and a fatty acyl-CoA.

## Proteins
Glycerol-3-phosphate acyltransferase 1, mitochondrial (GPAM, Q9HCL2); Glycerol-3-phosphate dehydrogenase [NAD(+)], cytoplasmic (GPD1, P21695); 1-acyl-sn-glycerol-3-phosphate acyltransferase alpha (AGPAT1, Q99943); Diacylglycerol O-acyltransferase 1 (DGAT1, O75907); Phosphatidate phosphatase LPIN1 (LPIN1, Q14693)

## Metabolites
Anteisopentacosanoyl-CoA; Coenzyme A; DG(a-25:0/i-21:0/0:0); Dihydroxyacetone phosphate; Glycerol 3-phosphate; Hydrogen Ion; Isododecanoyl-CoA; Isoheneicosanoyl-CoA; LPA(a-25:0/0:0); NAD; NADH; PA(a-25:0/i-21:0); Phosphate; TG(a-25:0/i-21:0/i-12:0); Water

## Reactions and transport
1. NADH + Dihydroxyacetone phosphate + Hydrogen Ion => NAD + Glycerol 3-phosphate; catalyst: Glycerol-3-phosphate dehydrogenase [NAD(+)], cytoplasmic (GPD1)
2. Anteisopentacosanoyl-CoA + Glycerol 3-phosphate => Coenzyme A + LPA(a-25:0/0:0); catalyst: Glycerol-3-phosphate acyltransferase 1, mitochondrial (GPAM)
3. LPA(a-25:0/0:0) + Isoheneicosanoyl-CoA => Coenzyme A + PA(a-25:0/i-21:0); catalyst: 1-acyl-sn-glycerol-3-phosphate acyltransferase alpha (AGPAT1)
4. PA(a-25:0/i-21:0) + Water => DG(a-25:0/i-21:0/0:0) + Phosphate; catalyst: Phosphatidate phosphatase LPIN1 (LPIN1)
5. DG(a-25:0/i-21:0/0:0) + Isododecanoyl-CoA => Coenzyme A + TG(a-25:0/i-21:0/i-12:0); catalyst: Diacylglycerol O-acyltransferase 1 (DGAT1)

## Linked pathways
Glycolysis via Dihydroxyacetone phosphate

## References
PMID 18238778, PMID 21873652, PMID 16214399, PMID 8944226, PMID 24549054, PMID 7772607, PMID 14702039, PMID 17974005